One subsystem of BiGGr 562_50948, a genome-scale metabolic model of Escherichia coli (genome 562.50948): 8 reactions and 2 genes.
The model file names no subsystems; reactions are grouped by the subsystem or pathway that their identifiers have in BiGG, VMH, KEGG or MetaCyc, so a group may be only a fragment of its pathway.

- ADP(3-) + (S)-NADPHX(4-) -> adenosine 5'-monophosphate(2-) + hydron + NADPH(4-) + phosphate in the cytosol. NADPHX dehydratase, encoded by LGEPGJDI_04099.
- H2O + NADPH(4-) -> (R)-NADPHX(4-) in the cytosol. NADPH hydratase, encoded by LGEPGJDI_02109.
- (R)-NADPHX(4-) <-> (S)-NADPHX(4-) in the cytosol. NADPHX epimerase, encoded by LGEPGJDI_04099.
- H2O + NADPH(4-) -> (S)-NADPHX(4-) in the cytosol. NADPH hydratase, encoded by LGEPGJDI_02109.
- H2O + NADH(2-) -> (R)-NADHX(2-) in the cytosol. NADH hydratase, encoded by LGEPGJDI_02109.
- (S)-NADHX(2-) <-> (R)-NADHX(2-) in the cytosol. NADHX epimerase, encoded by LGEPGJDI_04099.
- ADP(3-) + (S)-NADHX(2-) -> adenosine 5'-monophosphate(2-) + hydron + NADH(2-) + phosphate in the cytosol. NADHX dehydratase, encoded by LGEPGJDI_04099.
- H2O + NADH(2-) -> (S)-NADHX(2-) in the cytosol. NADH hydratase, encoded by LGEPGJDI_02109.

Genes: LGEPGJDI_04099, LGEPGJDI_02109

Subsystem: Metabolite Repair